Inorganic Ion Transport and Metabolism in Escherichia coli str. K-12 substr. MG1655
Subsystem of m9-EX_glc__D_e10.0-EX_met__L_e8.33Context_Model (extrevaro/e-merlin), a genome-scale metabolic model of Escherichia coli str. K-12 substr. MG1655. It holds 23 reactions and 31 genes.
The model file names no subsystems; reactions are grouped by the subsystem or pathway that their identifiers have in BiGG, VMH, KEGG or MetaCyc, so a group may be only a fragment of its pathway.

1. Calcium / sodium antiporter (1:1) (CAt6pp)
   Calcium [cytosol] + Sodium [periplasm] ⇌ Calcium [periplasm] + Sodium [cytosol]
   Genes: yrbG

2. Calcium (Ca+2) transport out via proton antiport (periplasm) (CA2t3pp)
   Calcium [cytosol] + H+ [periplasm] → Calcium [periplasm] + H+ [cytosol]
   Genes: chaA

3. Chloride transport out via proton antiport (2:1) (periplasm) (CLt3_2pp)
   2 Chloride [periplasm] + H+ [cytosol] → 2 Chloride [cytosol] + H+ [periplasm]
   Genes: clcA or clcB

4. Cobalt transport in via permease (no H+) (COBALT2tpp)
   Co2+ [periplasm] → Co2+ [cytosol]
   Genes: zupT or corA

5. Copper transport in via permease (no H+) (CU2tpp)
   Copper [periplasm] → Copper [cytosol]
   Genes: zupT

6. Iron (+2) transport in via permease (no H+) (FE2tpp)
   Fe2+ [periplasm] → Fe2+ [cytosol]
   Genes: zupT

7. Iron (III) transport via ABC system (periplasm to cytoplasm) (FE3abcpp), EC 3.6.3.30
   ATP C10H12N5O13P3 [cytosol] + Iron (Fe3+) [periplasm] + H2O [cytosol] → ADP C10H12N5O10P2 [cytosol] + Iron (Fe3+) [cytosol] + H+ [cytosol] + Phosphate [cytosol]

8. Magnesium (Mg+2) transport in/out via proton antiport (periplasm) (MG2t3_2pp)
   2 H+ [cytosol] + Magnesium [periplasm] ⇌ 2 H+ [periplasm] + Magnesium [cytosol]

9. Manganese transport in via permease (no H+) (MN2tpp)
   Manganese [periplasm] → Manganese [cytosol]
   Genes: zupT

10. Molybdate transport via ABC system (periplasm) (MOBDabcpp), EC 3.6.3.29
   ATP C10H12N5O13P3 [cytosol] + H2O [cytosol] + Molybdate [periplasm] → ADP C10H12N5O10P2 [cytosol] + H+ [cytosol] + Molybdate [cytosol] + Phosphate [cytosol]
   Genes: (modA and modB and modC) or (cysA and cysW and cysU and cysP) or (cysA and cysW and cysU and sbp)

11. Ammonia reversible transport (periplasm) (NH4tpp)
   Ammonium [periplasm] ⇌ Ammonium [cytosol]
   Genes: amtB (can also be spontaneous)

12. Nickel (+2) transport in via permease (no H+) (NI2tpp)
   Nickel [periplasm] → Nickel [cytosol]
   Genes: corA

13. Sodium proton antiporter (H:NA is 2) (periplasm) (NAt3_2pp)
   2 H+ [periplasm] + Sodium [cytosol] → 2 H+ [cytosol] + Sodium [periplasm]
   Genes: nhaA

14. Sodium transport out via proton antiport (cytoplasm to periplasm) (NAt3pp)
   H+ [periplasm] + Sodium [cytosol] → H+ [cytosol] + Sodium [periplasm]
   Genes: mdfA or chaA

15. Phosphate reversible transport via symport (periplasm) (PIt2rpp)
   H+ [periplasm] + Phosphate [periplasm] ⇌ H+ [cytosol] + Phosphate [cytosol]
   Genes: pitB or pitA

16. Sulfate transport in via proton symport (periplasm to cytoplasm) (SO4t2pp)
   H+ [periplasm] + Sulfate [periplasm] → H+ [cytosol] + Sulfate [cytosol]
   Genes: dauA

17. Sulfate transport via ABC system (periplasm) (SULabcpp), EC 3.6.3.25
   ATP C10H12N5O13P3 [cytosol] + H2O [cytosol] + Sulfate [periplasm] → ADP C10H12N5O10P2 [cytosol] + H+ [cytosol] + Phosphate [cytosol] + Sulfate [cytosol]
   Genes: (modA and modB and modC) or (cysA and cysW and cysU and cysP) or (cysA and cysW and cysU and sbp)

18. Tungstate transport via ABC system (periplasm) (TUNGSabcpp), EC 3.6.3.55
   ATP C10H12N5O13P3 [cytosol] + H2O [cytosol] + Tungstate [periplasm] → ADP C10H12N5O10P2 [cytosol] + H+ [cytosol] + Phosphate [cytosol] + Tungstate [cytosol]
   Genes: modA and modB and modC

19. Zinc transport in via permease (no H+) (ZN2tpp)
   Zinc [periplasm] → Zinc [cytosol]
   Genes: zupT

20. Potassium transport in via proton symport (periplasm) (Kt2pp)
   H+ [periplasm] + Potassium [periplasm] → H+ [cytosol] + Potassium [cytosol]
   Genes: kch or kup or (sapD and trkG and trkA) or (sapD and trkA and trkH)

21. Potassium transport out via proton antiport (periplasm) (Kt3pp)
   H+ [periplasm] + Potassium [cytosol] → H+ [cytosol] + Potassium [periplasm]
   Genes: kefC or mdfA or chaA or kefB

22. Nitrite transport in via proton symport, reversible (periplasm) (NO2t2rpp)
   H+ [periplasm] + Nitrite [periplasm] ⇌ H+ [cytosol] + Nitrite [cytosol]
   Genes: narK or nirC

23. Nitrate transport in via nitrite antiport (periplasm) (NO3t7pp)
   Nitrite [cytosol] + Nitrate [periplasm] → Nitrite [periplasm] + Nitrate [cytosol]
   Genes: narK or narU